SRR9222316.asm1 (Gibbons-Lab/2021_microbiome_course_data): Nucleotide Salvage Pathway
Organism: an organism or community that the file does not name
103 reactions and 46 genes.
The model file names no subsystems; reactions are grouped by the subsystem or pathway that their identifiers have in BiGG, VMH, KEGG or MetaCyc, so a group may be only a fragment of its pathway.

1. 2',3'-cyclic-nucleotide phosphodiesterase (UMP) (periplasm) (23PDE2pp), EC 3.1.4.16
   2',3'-Cyclic UMP + H2O → 3 UMP + H+  (periplasm)
   Genes: k141_57_10

2. 3'-nucleotidase (UMP) (periplasm) (3NTD2pp), EC 3.1.3.6
   3 UMP + H2O → Phosphate + Uridine  (periplasm)
   Genes: k141_57_10

3. 2',3'-cyclic-nucleotide phosphodiesterase (CMP) (periplasm) (23PDE4pp), EC 3.1.4.16
   2',3'-Cyclic CMP + H2O → 3 CMP + H+  (periplasm)
   Genes: k141_57_10

4. 3'-nucleotidase (CMP) (periplasm) (3NTD4pp), EC 3.1.3.6
   3 CMP + H2O → Cytidine + Phosphate  (periplasm)
   Genes: k141_57_10

5. 2',3'-cyclic-nucleotide phosphodiesterase (AMP) (periplasm) (23PDE7pp), EC 3.1.4.16
   2',3'-Cyclic AMP + H2O → 3 AMP + H+  (periplasm)
   Genes: k141_57_10

6. 3'-nucleotidase (AMP) (periplasm) (3NTD7pp), EC 3.1.3.6
   3 AMP + H2O → Adenosine + Phosphate  (periplasm)
   Genes: k141_57_10

7. 2',3'-cyclic-nucleotide phosphodiesterase (GMP) (periplasm) (23PDE9pp), EC 3.1.4.16
   2',3'-Cyclic GMP + H2O → Guanosine 3 phosphate + H+  (periplasm)
   Genes: k141_57_10

8. 3'-nucleotidase (GMP) (periplasm) (3NTD9pp), EC 3.1.3.6
   Guanosine 3 phosphate + H2O → Guanosine + Phosphate  (periplasm)
   Genes: k141_57_10

9. Adenylate kinase (ADK1), EC 2.7.4.3
   AMP + ATP ⇌ 2 ADP  (cytosol)
   Genes: k141_8_8

10. Adentylate kinase (GTP) (ADK3), EC 2.7.4.10, 2.7.4.4
   AMP + GTP ⇌ ADP + GDP  (cytosol)
   Genes: k141_67_175 or k141_8_8

11. ADPribose diphosphatase (ADPRDP), EC 3.6.1.13
   ADPribose + H2O → AMP + 2 H+ + Alpha-D-Ribose 5-phosphate  (cytosol)
   Genes: k141_18_8 or k141_33_31 or k141_71_5

12. Ap4A synthetase (AP4AS), EC 2.7.7
   2 ATP + H+ → P1,P4-Bis(5'-adenosyl) tetraphosphate + Diphosphate  (cytosol)
   Genes: k141_44_18

13. Ap4A hydrolase (AP4AH), EC 3.6.1.41
   P1,P4-Bis(5'-adenosyl) tetraphosphate + H2O → 2 ADP + 2 H+  (cytosol)

14. ATP amine hydrolysis (spontaneous) (ATPHs), EC 3.5.4.17, 3.5.4.18
   ATP + H2O + H+ → ITP + Ammonium  (cytosol)
   Genes: none (spontaneous)

15. Adentylate kinase (ITP) (ADK4)
   AMP + ITP ⇌ ADP + IDP  (cytosol)
   Genes: k141_8_8

16. Nucleoside-triphosphatase (ITP) (NTP10), EC 3.6.1.5
   H2O + ITP → H+ + IDP + Phosphate  (cytosol)
   Genes: k141_13_84

17. Nucleoside triphosphate pyrophosphorylase (itp) (NTPP9), EC 3.6.1.-, 3.6.1.8, 3.6.1.9
   H2O + ITP → H+ + IMP + Diphosphate  (cytosol)
   Genes: k141_57_123

18. 5'-nucleotidase (IMP) (NTD11), EC 3.1.3.5, 3.1.3.99
   H2O + IMP → Inosine + Phosphate  (cytosol)
   Genes: k141_76_167

19. Purine-nucleoside phosphorylase (Inosine) (PUNP5), EC 2.4.2.1, 2.4.2.15
   Inosine + Phosphate ⇌ Hypoxanthine + Alpha-D-Ribose 1-phosphate  (cytosol)
   Genes: k141_76_115 or k141_76_118

20. Hypoxanthine phosphoribosyltransferase (Hypoxanthine) (HXPRT), EC 2.4.2.8
   Hypoxanthine + 5-Phospho-alpha-D-ribose 1-diphosphate → IMP + Diphosphate  (cytosol)
   Genes: k141_54_16

21. Purine-nucleoside phosphorylase (Deoxyinosine) (PUNP6), EC 2.4.2.1, 2.4.2.4
   Deoxyinosine + Phosphate ⇌ 2-Deoxy-D-ribose 1-phosphate + Hypoxanthine  (cytosol)
   Genes: k141_76_115 or k141_76_118

22. Deoxyuridine phosphorylase (DURIPP), EC 2.4.2.1, 2.4.2.2, 2.4.2.3, 2.4.2.4
   Deoxyuridine + Phosphate ⇌ 2-Deoxy-D-ribose 1-phosphate + Uracil  (cytosol)
   Genes: k141_76_115 or k141_76_118 or k141_76_47

23. Purine-nucleoside phosphorylase (Deoxyadenosine) (PUNP2), EC 2.4.2.1
   Deoxyadenosine + Phosphate ⇌ 2-Deoxy-D-ribose 1-phosphate + Adenine  (cytosol)
   Genes: k141_76_115 or k141_76_118

24. Purine-nucleoside phosphorylase (Deoxyguanosine) (PUNP4), EC 2.4.2.1, 2.4.2.4
   Deoxyguanosine + Phosphate ⇌ 2-Deoxy-D-ribose 1-phosphate + Guanine  (cytosol)
   Genes: k141_76_115 or k141_76_118

25. Thymidine phosphorylase (TMDPP), EC 2.4.2.2, 2.4.2.4
   Phosphate + Thymidine ⇌ 2-Deoxy-D-ribose 1-phosphate + Thymine  (cytosol)
   Genes: k141_76_115 or k141_76_47

26. Guanine phosphoribosyltransferase (GUAPRT), EC 2.4.2.22, 2.4.2.7, 2.4.2.8
   Guanine + 5-Phospho-alpha-D-ribose 1-diphosphate → GMP + Diphosphate  (cytosol)
   Genes: k141_32_47 or k141_54_16 or k141_76_163

27. Guanylate kinase (GMP:ATP) (GK1), EC 2.7.4.8
   ATP + GMP ⇌ ADP + GDP  (cytosol)
   Genes: k141_67_175

28. 5'-nucleotidase (GMP) (NTD9), EC 3.1.3.5
   GMP + H2O → Guanosine + Phosphate  (cytosol)
   Genes: k141_57_10 or k141_74_32 or k141_76_167

29. Purine-nucleoside phosphorylase (Guanosine) (PUNP3), EC 2.4.2.1, 2.4.2.15
   Guanosine + Phosphate ⇌ Guanine + Alpha-D-Ribose 1-phosphate  (cytosol)
   Genes: k141_76_115 or k141_76_118

30. Purine-nucleoside phosphorylase (Adenosine) (PUNP1), EC 2.4.2.1
   Adenosine + Phosphate ⇌ Adenine + Alpha-D-Ribose 1-phosphate  (cytosol)
   Genes: k141_18_10 or k141_76_115 or k141_76_118

31. Adenine phosphoribosyltransferase (ADPT), EC 2.4.2.7, 2.4.2.8
   Adenine + 5-Phospho-alpha-D-ribose 1-diphosphate → AMP + Diphosphate  (cytosol)
   Genes: k141_13_79 or k141_32_47 or k141_54_16 or k141_76_163

32. Purine-nucleoside phosphorylase (Xanthosine) (PUNP7), EC 2.4.2.-, 2.4.2.1
   Phosphate + Xanthosine ⇌ Alpha-D-Ribose 1-phosphate + Xanthine  (cytosol)
   Genes: k141_76_115 or k141_76_118

33. Pyrimidine-nucleoside phosphorylase (uracil) (PYNP2r), EC 2.4.2.2, 2.4.2.3
   Phosphate + Uridine ⇌ Alpha-D-Ribose 1-phosphate + Uracil  (cytosol)
   Genes: k141_76_118 or k141_76_47

34. Uracil phosphoribosyltransferase (UPPRT), EC 2.4.2.9
   5-Phospho-alpha-D-ribose 1-diphosphate + Uracil → Diphosphate + UMP  (cytosol)
   Genes: k141_57_201 or k141_72_32

35. 5'-nucleotidase (UMP) (NTD2), EC 3.1.3.5
   H2O + UMP → Phosphate + Uridine  (cytosol)
   Genes: k141_57_10 or k141_74_32 or k141_76_167

36. Uridine kinase  ATPUridine (URIK1), EC 2.7.1.213, 2.7.1.48
   ATP + Uridine → ADP + H+ + UMP  (cytosol)
   Genes: k141_44_85

37. UMP kinase (UMPK), EC 2.7.4.14, 2.7.4.22, 2.7.4.4
   ATP + UMP ⇌ ADP + UDP  (cytosol)
   Genes: k141_33_23 or k141_67_56 or (k141_33_23 and k141_67_56)

38. Uridine kinase (GTP:Uridine) (URIK2), EC 2.7.1.48
   GTP + Uridine → GDP + H+ + UMP  (cytosol)
   Genes: k141_44_85

39. Xanthine phosphoribosyltransferase (XPPT), EC 2.4.2.22, 2.4.2.8
   5-Phospho-alpha-D-ribose 1-diphosphate + Xanthine → Diphosphate + Xanthosine 5'-phosphate  (cytosol)
   Genes: k141_54_16 or k141_65_51

40. 5'-nucleotidase (XMP) (NTD10), EC 3.1.3.5
   H2O + Xanthosine 5'-phosphate → Phosphate + Xanthosine  (cytosol)
   Genes: k141_57_10 or k141_76_167

41. Cytosine deaminase (CSND), EC 3.5.4.1
   Cytosine + H2O + H+ → Ammonium + Uracil  (cytosol)
   Genes: k141_74_27

42. Cytidylate kinase (CMP) (CYTK1), EC 2.7.4.14, 2.7.4.25
   ATP + CMP ⇌ ADP + CDP  (cytosol)
   Genes: k141_33_23

43. Nucleoside-diphosphate kinase (ATP:CDP) (NDPK3), EC 2.7.4.6
   ATP + CDP ⇌ ADP + CTP  (cytosol)
   Genes: k141_32_22 or k141_76_110 or k141_8_8

44. Nucleoside-triphosphatase (CTP) (NTP5), EC 3.6.1.15, 3.6.1.5
   CTP + H2O → CDP + H+ + Phosphate  (cytosol)
   Genes: k141_13_84 or k141_57_123

45. Pyruvate kinase(4) (PYK4), EC 2.7.1.40
   CDP + H+ + Phosphoenolpyruvate → CTP + Pyruvate  (cytosol)
   Genes: k141_32_22

46. Nucleoside triphosphate pyrophosphorylase (ctp) (NTPP4), EC 3.6.1.65, 3.6.1.8, 3.6.1.9
   CTP + H2O → CMP + H+ + Diphosphate  (cytosol)
   Genes: k141_71_5

47. Ribonucleoside triphosphate reductase  CTP (RNTR3), EC 1.17.4.2
   CTP + Reduced thioredoxin → DCTP + H2O + Oxidized thioredoxin  (cytosol)
   Genes: k141_13_89 or k141_17_5 or (k141_17_2 and k141_17_5)

48. DCTP deaminase (DCTPD), EC 3.5.4.13
   DCTP + H2O + H+ → DUTP + Ammonium  (cytosol)
   Genes: k141_13_30

49. DUTP diphosphatase (DUTPDP), EC 3.6.1.-, 3.6.1.23, 3.6.1.9
   DUTP + H2O → DUMP + H+ + Diphosphate  (cytosol)
   Genes: k141_74_43

50. 5'-nucleotidase (dUMP) (NTD1), EC 3.1.3.5, 3.1.3.89
   DUMP + H2O → Deoxyuridine + Phosphate  (cytosol)
   Genes: k141_57_10

51. Deoxyuridine kinase (ATP:Deoxyuridine) (DURIK1), EC 2.7.1.145, 2.7.1.21
   ATP + Deoxyuridine → ADP + DUMP + H+  (cytosol)
   Genes: k141_76_19

52. Uridylate kinase (dUMP) (URIDK2r), EC 2.7.4.13, 2.7.4.4, 2.7.4.9
   ATP + DUMP ⇌ ADP + DUDP  (cytosol)
   Genes: k141_33_23 or k141_67_56 or k141_72_3

53. Nucleoside-diphosphate kinase (ATP:dUDP) (NDPK6), EC 2.7.4.6
   ATP + DUDP ⇌ ADP + DUTP  (cytosol)
   Genes: k141_76_110 or k141_8_8

54. Nucleoside-diphosphate kinase (ATP:dCDP) (NDPK7), EC 2.7.4.6
   ATP + DCDP ⇌ ADP + DCTP  (cytosol)
   Genes: k141_76_110 or k141_8_8

55. Nucleoside triphosphate pyrophosphorylase (dctp) (NTPP3), EC 3.6.1.12, 3.6.1.65, 3.6.1.9
   DCTP + H2O → DCMP + H+ + Diphosphate  (cytosol)
   Genes: k141_71_5

56. Cytidylate kinase (dCMP) (CYTK2), EC 2.7.4.13, 2.7.4.14, 2.7.4.25
   ATP + DCMP ⇌ ADP + DCDP  (cytosol)
   Genes: k141_33_23

57. 5'-nucleotidase (dCMP) (NTD3), EC 3.1.3.5, 3.1.3.89
   DCMP + H2O → Deoxycytidine + Phosphate  (cytosol)
   Genes: k141_57_10 or k141_76_167

58. Deoxycytidine deaminase (DCYTD), EC 3.5.4.5
   Deoxycytidine + H2O + H+ → Deoxyuridine + Ammonium  (cytosol)
   Genes: k141_13_30 or k141_76_49

59. Ribonucleoside-triphosphate reductase (CTP) (flavodoxin) (RNTR3c)
   CTP + Flavodoxin (reduced) - obsolete → DCTP + Flavodoxin (oxidized) - obsolete + H2O  (cytosol)
   Genes: k141_17_5 or (k141_17_2 and k141_17_5)

60. Ribonucleoside-diphosphate reductase (CDP) (RNDR3), EC 1.17.4.1
   CDP + Reduced thioredoxin → DCDP + H2O + Oxidized thioredoxin  (cytosol)
   Genes: k141_13_89 or k141_44_73 or (k141_13_89 and k141_44_73) or (k141_44_72 and k141_44_73)

61. Ribonucleoside-diphosphate reductase (CDP) (glutaredoxin) (RNDR3b)
   CDP + Glutaredoxin (reduced) → DCDP + Glutaredoxin (oxidized) + H2O  (cytosol)
   Genes: k141_44_73 or (k141_44_72 and k141_44_73)

62. Deoxyadenylate kinase (DADK), EC 2.7.4.11, 2.7.4.13, 2.7.4.3
   ATP + DAMP ⇌ ADP + DADP  (cytosol)
   Genes: k141_8_8

63. Nucleoside-diphosphate kinase (ATP:dADP) (NDPK8), EC 2.7.4.6
   ATP + DADP ⇌ ADP + DATP  (cytosol)
   Genes: k141_76_110 or k141_8_8

64. GTP diphosphohydrolase (GTPH1), EC 3.6.1.5
   GTP + 2 H2O → GMP + 2 H+ + 2 Phosphate  (cytosol)
   Genes: k141_57_12

65. GTP amine hydrolysis (spontaneous) (GTPHs)
   GTP + H2O + H+ → Ammonium + XTP  (cytosol)
   Genes: none (spontaneous)

66. Nucleoside triphosphate pyrophosphorylase (xtp) (NTPP11), EC 3.6.1.-, 3.6.1.66
   H2O + XTP → H+ + Diphosphate + Xanthosine 5'-phosphate  (cytosol)
   Genes: k141_57_123

67. Nucleoside-diphosphate kinase (ATP:GDP) (NDPK1), EC 2.7.4.6
   ATP + GDP ⇌ ADP + GTP  (cytosol)
   Genes: k141_32_22 or k141_76_110 or k141_8_8

68. Nucleoside-diphosphate kinase (ATP:UDP) (NDPK2), EC 2.7.4.6
   ATP + UDP ⇌ ADP + UTP  (cytosol)
   Genes: k141_76_110 or k141_8_8

69. Ribonucleoside triphosphate reductase  UTP (RNTR4), EC 1.17.4.2
   Reduced thioredoxin + UTP → DUTP + H2O + Oxidized thioredoxin  (cytosol)
   Genes: k141_13_89 or k141_17_5 or (k141_17_2 and k141_17_5)

70. Ribonucleoside-triphosphate reductase (UTP) (flavodoxin) (RNTR4c)
   Flavodoxin (reduced) - obsolete + UTP → DUTP + Flavodoxin (oxidized) - obsolete + H2O  (cytosol)
   Genes: k141_17_5 or (k141_17_2 and k141_17_5)

71. Nicotinate-nucleotide adenylyltransferase (NNATr), EC 2.7.7.1, 2.7.7.18
   ATP + H+ + Nicotinate D-ribonucleotide ⇌ Deamino-NAD+ + Diphosphate  (cytosol)
   Genes: k141_25_31

72. 5'-nucleotidase (UMP) (NTD2pp), EC 3.1.3.5
   H2O + UMP → Phosphate + Uridine  (periplasm)
   Genes: k141_76_167

73. 5'-nucleotidase (CMP) (NTD4), EC 3.1.3.5, 3.1.3.91
   CMP + H2O → Cytidine + Phosphate  (cytosol)
   Genes: k141_57_10 or k141_74_32 or k141_76_167

74. Cytidine deaminase (CYTD), EC 3.5.4.5
   Cytidine + H2O + H+ → Ammonium + Uridine  (cytosol)
   Genes: k141_76_49

75. ATP:cytidine 5'-phosphotransferase (CYTDK1), EC 2.7.1.213, 2.7.1.48
   ATP + Cytidine → ADP + CMP + H+  (cytosol)
   Genes: k141_44_85

76. Cytidine kinase (GTP) (CYTDK2), EC 2.7.1.213, 2.7.1.48
   Cytidine + GTP → CMP + GDP + H+  (cytosol)
   Genes: k141_44_85

77. 5'-nucleotidase (dAMP) (NTD6), EC 3.1.3.5, 3.1.3.89
   DAMP + H2O → Deoxyadenosine + Phosphate  (cytosol)
   Genes: k141_57_10 or k141_76_167

78. Deoxyadenosine deaminase (DADA), EC 3.5.4.4
   Deoxyadenosine + H2O + H+ → Deoxyinosine + Ammonium  (cytosol)
   Genes: k141_74_27 or k141_76_18

79. 5'-nucleotidase (AMP) (NTD7), EC 3.1.3.5
   AMP + H2O → Adenosine + Phosphate  (cytosol)
   Genes: k141_57_10 or k141_74_32 or k141_76_167

80. Adenosine deaminase (ADA), EC 3.5.4.4
   Adenosine + H2O + H+ → Inosine + Ammonium  (cytosol)
   Genes: k141_74_27 or k141_76_18

81. Adenosine kinase (ADNK1), EC 2.7.1.20, 2.7.1.74
   Adenosine + ATP → ADP + AMP + H+  (cytosol)
   Genes: k141_8_8

82. Nucleoside-triphosphatase (GTP) (NTP3), EC 3.6.1.15, 3.6.1.5, 3.6.5.1, 3.6.5.2, 3.6.5.3, 3.6.5.4, 3.6.5.5, 3.6.5.6
   GTP + H2O → GDP + H+ + Phosphate  (cytosol)
   Genes: k141_13_76 or k141_13_84 or k141_32_53 or k141_57_191 or (k141_12_1 and k141_13_76 and k141_57_123)

83. Nucleoside triphosphate pyrophosphorylase (gtp) (NTPP2), EC 3.6.1.-, 3.6.1.8, 3.6.1.9
   GTP + H2O → GMP + H+ + Diphosphate  (cytosol)
   Genes: k141_24_33

84. Pyruvate kinase(2) (PYK2), EC 2.7.1.40
   H+ + Phosphoenolpyruvate + UDP → Pyruvate + UTP  (cytosol)
   Genes: k141_32_22

85. Pyruvate kinase(3) (PYK3), EC 2.7.1.40
   GDP + H+ + Phosphoenolpyruvate → GTP + Pyruvate  (cytosol)
   Genes: k141_32_22

86. Ribonucleoside-diphosphate reductase (ADP) (RNDR1), EC 1.17.4.1
   ADP + Reduced thioredoxin → DADP + H2O + Oxidized thioredoxin  (cytosol)
   Genes: k141_13_89 or k141_44_72 or k141_44_73 or (k141_13_89 and k141_44_73) or (k141_44_72 and k141_44_73)

87. Ribonucleoside-diphosphate reductase (ADP) (glutaredoxin) (RNDR1b)
   ADP + Glutaredoxin (reduced) → DADP + Glutaredoxin (oxidized) + H2O  (cytosol)
   Genes: k141_44_73 or (k141_44_72 and k141_44_73)

88. Ribonucleoside-diphosphate reductase (GDP) (RNDR2), EC 1.17.4.1
   GDP + Reduced thioredoxin → DGDP + H2O + Oxidized thioredoxin  (cytosol)
   Genes: k141_13_89 or k141_44_73 or (k141_13_89 and k141_44_73) or (k141_44_72 and k141_44_73)

89. Deoxyguanylate kinase (dGMP:ATP) (DGK1), EC 2.7.4.12, 2.7.4.13, 2.7.4.8
   ATP + DGMP ⇌ ADP + DGDP  (cytosol)
   Genes: k141_67_175

90. Nucleoside-diphosphate kinase (ATP:dGDP) (NDPK5), EC 2.7.4.6
   ATP + DGDP ⇌ ADP + DGTP  (cytosol)
   Genes: k141_76_110 or k141_8_8

91. Nucleoside triphosphate pyrophosphorylase (dgtp) (NTPP1), EC 3.6.1.-, 3.6.1.19, 3.6.1.9
   DGTP + H2O → DGMP + H+ + Diphosphate  (cytosol)
   Genes: k141_24_33

92. 5'-nucleotidase (dGMP) (NTD8), EC 3.1.3.5, 3.1.3.89
   DGMP + H2O → Deoxyguanosine + Phosphate  (cytosol)
   Genes: k141_57_10 or k141_76_167

93. Ribonucleoside-diphosphate reductase (GDP) (glutaredoxin) (RNDR2b)
   GDP + Glutaredoxin (reduced) → DGDP + Glutaredoxin (oxidized) + H2O  (cytosol)
   Genes: k141_44_73 or (k141_44_72 and k141_44_73)

94. Ribonucleoside-diphosphate reductase (UDP) (RNDR4), EC 1.17.4.1
   Reduced thioredoxin + UDP → DUDP + H2O + Oxidized thioredoxin  (cytosol)
   Genes: k141_13_89 or k141_44_72 or k141_44_73 or (k141_13_89 and k141_44_73) or (k141_44_72 and k141_44_73)

95. Ribonucleoside-diphosphate reductase (UDP) (glutaredoxin) (RNDR4b)
   Glutaredoxin (reduced) + UDP → DUDP + Glutaredoxin (oxidized) + H2O  (cytosol)
   Genes: k141_44_73 or (k141_44_72 and k141_44_73)

96. Ribonucleoside triphosphate reductase  ATP (RNTR1), EC 1.17.4.2
   ATP + Reduced thioredoxin → DATP + H2O + Oxidized thioredoxin  (cytosol)
   Genes: k141_13_89 or k141_17_5 or (k141_17_2 and k141_17_5)

97. Ribonucleoside-triphosphate reductase (ATP) (flavodoxin) (RNTR1c)
   ATP + Flavodoxin (reduced) - obsolete → DATP + Flavodoxin (oxidized) - obsolete + H2O  (cytosol)
   Genes: k141_17_5 or (k141_17_2 and k141_17_5)

98. Ribonucleoside triphosphate reductase  GTP (RNTR2), EC 1.17.4.2
   GTP + Reduced thioredoxin → DGTP + H2O + Oxidized thioredoxin  (cytosol)
   Genes: k141_13_89 or k141_17_5 or (k141_17_2 and k141_17_5)

99. Ribonucleoside-triphosphate reductase (GTP) (flavodoxin) (RNTR2c)
   Flavodoxin (reduced) - obsolete + GTP → DGTP + Flavodoxin (oxidized) - obsolete + H2O  (cytosol)
   Genes: k141_17_5 or (k141_17_2 and k141_17_5)

100. DTMP kinase (DTMPK), EC 2.7.4.12, 2.7.4.13, 2.7.4.9
   ATP + DTMP ⇌ ADP + DTDP  (cytosol)
   Genes: k141_72_3

101. Nucleoside-diphosphate kinase (ATP:dTDP) (NDPK4), EC 2.7.4.6
   ATP + DTDP ⇌ ADP + DTTP  (cytosol)
   Genes: k141_76_110 or k141_8_8

102. 5'-nucleotidase (dTMP) (NTD5), EC 3.1.3.35, 3.1.3.5, 3.1.3.89
   DTMP + H2O → Phosphate + Thymidine  (cytosol)
   Genes: k141_57_10 or k141_76_167

103. Thymidine kinase (ATP:thymidine) (TMDK1), EC 2.7.1.145, 2.7.1.21
   ATP + Thymidine → ADP + DTMP + H+  (cytosol)
   Genes: k141_72_3 or k141_76_19